Acylglycerides metabolism in Homo sapiens
Subsystem of blankName (saracardoso/Metabolic_Models), a genome-scale metabolic model of Homo sapiens. It holds 21 reactions and 39 genes.

1. MAR00001, EC 3.1.1.34, 3.1.1.23
   chylomicron => chylomicron remnant + 77243 TAG-chylomicron pool  (extracellular)
   Genes: MGLL or ABHD12 or SDC1 or HSPG2 or ABHD6 or LPL or GPIHBP1
   Evidence: PMID 3942763, 1279089, 5057882, 8728311, 16200213 Closed in the default model.

2. MAR00002, EC 3.1.1.34
   H2O + TAG-chylomicron pool => 1,2-diacylglycerol-chylomicron pool + fatty acid-chylomicron pool  (extracellular)
   Genes: LPL
   KEGG R02250 Closed in the default model.

3. MAR00003, EC 3.1.1.3
   1,2-diacylglycerol-chylomicron pool + H2O => 1-acylglycerol-chylomicron pool + fatty acid-chylomicron pool  (extracellular)
   Genes: PNPLA4 or LIPE or PNPLA3 or LIPG or AADAC or DAGLA or DAGLB or LIPC or CEL or PNLIP or PNPLA2 or LIPF or PNLIPRP1 or PNLIPRP3 or PNLIPRP2
   Evidence: PMID 11040182, 1379598, 11812220, 15224187
   KEGG R02687 Closed in the default model.

4. MAR00005, EC 3.1.1.23
   1-acylglycerol-chylomicron pool + H2O => glycerol + fatty acid-chylomicron pool  (cytosol)
   Genes: MGLL or ABHD12 or ABHD6
   Evidence: PMID 2318975, 15272052, 8526865, 889853, 9341166
   KEGG R01351 Closed in the default model.

5. MAR00449, EC 1.1.5.3
   FAD + sn-glycerol-3-phosphate => DHAP + FADH2  (mitochondria)
   Genes: GPD2
   Evidence: PMID 7821823, 8687421, 8163052
   KEGG R00848; MetaNetX MNXR99875 Closed in the default model.

6. MAR00668, EC 3.1.1.3
   1,2-diacylglycerol-LD-PI pool + H2O => 1-acylglycerol-LD-PI pool + H+ + fatty acid pool  (cytosol)
   Genes: PNPLA4 or LIPE or PNPLA3 or LIPG or AADAC or DAGLA or DAGLB or LIPC or CEL or PNLIP or PNPLA2 or LIPF or PNLIPRP1 or PNLIPRP3 or PNLIPRP2
   Evidence: PMID 11812220, 15224187
   KEGG R02687

7. MAR00683, EC 3.1.1.23
   1-acylglycerol-LD-PI pool + H2O => glycerol + H+ + fatty acid pool  (cytosol)
   Genes: MGLL or ABHD12 or ABHD6
   Evidence: PMID 15272052, 8526865, 889853, 9341166
   KEGG R01351

8. MAR00669, EC 3.1.1.3
   1,2-diacylglycerol-LD-PC pool + H2O => 1-acylglycerol-LD-PC pool + H+ + fatty acid pool  (cytosol)
   Genes: PNPLA4 or LIPE or PNPLA3 or LIPG or AADAC or DAGLA or DAGLB or LIPC or CEL or PNLIP or PNPLA2 or LIPF or PNLIPRP1 or PNLIPRP3 or PNLIPRP2
   Evidence: PMID 11812220, 15224187
   KEGG R02687 Closed in the default model.

9. MAR00680, EC 3.1.1.23
   1-acylglycerol-LD-PC pool + H2O => glycerol + H+ + fatty acid pool  (cytosol)
   Genes: MGLL or ABHD12 or ABHD6
   Evidence: PMID 15272052, 8526865, 889853, 9341166
   KEGG R01351 Closed in the default model.

10. MAR00670, EC 3.1.1.3
   1,2-diacylglycerol-LD-PE pool + H2O => 1-acylglycerol-LD-PE pool + H+ + fatty acid pool  (cytosol)
   Genes: PNPLA4 or LIPE or PNPLA3 or LIPG or AADAC or DAGLA or DAGLB or LIPC or CEL or PNLIP or PNPLA2 or LIPF or PNLIPRP1 or PNLIPRP3 or PNLIPRP2
   Evidence: PMID 11812220, 15224187
   KEGG R02687 Closed in the default model.

11. MAR00681, EC 3.1.1.23
   1-acylglycerol-LD-PE pool + H2O => glycerol + H+ + fatty acid pool  (cytosol)
   Genes: MGLL or ABHD12 or ABHD6
   Evidence: PMID 15272052, 8526865, 889853, 9341166
   KEGG R01351 Closed in the default model.

12. MAR00671, EC 3.1.1.3
   1,2-diacylglycerol-LD-PS pool + H2O => 1-acylglycerol-LD-PS pool + H+ + fatty acid pool  (cytosol)
   Genes: PNPLA4 or LIPE or PNPLA3 or LIPG or AADAC or DAGLA or DAGLB or LIPC or CEL or PNLIP or PNPLA2 or LIPF or PNLIPRP1 or PNLIPRP3 or PNLIPRP2
   Evidence: PMID 11812220, 15224187
   KEGG R02687 Closed in the default model.

13. MAR00682, EC 3.1.1.23
   1-acylglycerol-LD-PS pool + H2O => glycerol + H+ + fatty acid pool  (cytosol)
   Genes: MGLL or ABHD12 or ABHD6
   Evidence: PMID 15272052, 8526865, 889853, 9341166
   KEGG R01351 Closed in the default model.

14. MAR00672, EC 3.1.1.3
   1,2-diacylglycerol-LD-SM pool + H2O => 1-acylglycerol-LD-SM pool + H+ + fatty acid pool  (cytosol)
   Genes: PNPLA4 or LIPE or PNPLA3 or LIPG or AADAC or DAGLA or DAGLB or LIPC or CEL or PNLIP or PNPLA2 or LIPF or PNLIPRP1 or PNLIPRP3 or PNLIPRP2
   Evidence: PMID 11812220, 15224187
   KEGG R02687 Closed in the default model.

15. MAR00684, EC 3.1.1.23
   1-acylglycerol-LD-SM pool + H2O => glycerol + H+ + fatty acid pool  (cytosol)
   Genes: MGLL or ABHD12 or ABHD6
   Evidence: PMID 15272052, 8526865, 889853, 9341166
   KEGG R01351 Closed in the default model.

16. MAR07588, EC 2.3.1.42
   DHAP + acyl-CoA pool => acylglycerone-phosphate + CoA  (cytosol)
   Genes: GNPAT
   KEGG R01013; MetaNetX MNXR97362 Closed in the default model.

17. MAR00604, EC 2.7.1.107
   1,2-diacylglycerol-LD-TAG pool + ATP => ADP + H+ + phosphatidate-LD-TAG pool  (cytosol)
   Genes: DGKG or DGKA or DGKD or DGKH or DGKB or DGKQ or DGKZ or DGKE or DGKI or DGKK
   KEGG R02240 Closed in the default model.

18. MAR00605, EC 2.3.1.20, 2.3.1.22
   1,2-diacylglycerol-LD-TAG pool + acyl-CoA pool => CoA + TAG-LD pool  (cytosol)
   Genes: DGAT2 or MOGAT3 or MOGAT1 or MOGAT2 or DGAT1
   Evidence: PMID 9789033
   KEGG R02251 Closed in the default model.

19. MAR00665, EC 3.1.1.3
   H2O + TAG-LD pool => 1,2-diacylglycerol-LD-TAG pool + H+ + fatty acid pool  (cytosol)
   Genes: PNPLA4 or LIPE or PNPLA3 or LIPG or AADAC or DAGLA or DAGLB or LIPC or CEL or PNLIP or PNPLA2 or LIPF or PNLIPRP1 or PNLIPRP3 or PNLIPRP2
   Evidence: PMID 11812220, 15224187
   KEGG R02250 Closed in the default model.

20. MAR00667, EC 3.1.1.3
   1,2-diacylglycerol-LD-TAG pool + H2O => 1-acylglycerol-LD-TG1 pool + H+ + fatty acid pool  (cytosol)
   Genes: PNPLA4 or LIPE or PNPLA3 or LIPG or AADAC or DAGLA or DAGLB or LIPC or CEL or PNLIP or PNPLA2 or LIPF or PNLIPRP1 or PNLIPRP3 or PNLIPRP2
   Evidence: PMID 11812220, 15224187
   KEGG R02687 Closed in the default model.

21. MAR00679, EC 3.1.1.23
   1-acylglycerol-LD-TG1 pool + H2O => glycerol + H+ + fatty acid pool  (cytosol)
   Genes: MGLL or ABHD12 or ABHD6
   Evidence: PMID 15272052, 8526865, 889853, 9341166
   KEGG R01351 Closed in the default model.